Porphyrin and chlorophyll metabolism in Flexistipes sinusarabici DSM 4947
Subsystem of KBase model GCF_000218625.1, a genome-scale metabolic model of Flexistipes sinusarabici DSM 4947. It holds 20 reactions and 8 genes.
The model file names no subsystems; reactions are grouped by the subsystem or pathway that their identifiers have in BiGG, VMH, KEGG or MetaCyc, so a group may be only a fragment of its pathway.

1. Uroporphyrinogen I carboxy-lyase (rxn03384_c0), EC 4.1.1.37
   4 H+ + UroporphyrinogenI <-> 4 CO2 + CoproporphyrinogenI  (cytosol)
   Genes: FLEXSI_RS05865

2. 5-aminolevulinate hydro-lyase (adding 5-aminolevulinate and cyclizing; porphobilinogen-forming) (rxn00029_c0), EC 4.2.1.24
   2 5-Aminolevulinate -> 2 H2O + H+ + Porphobilinogen  (cytosol)
   Genes: FLEXSI_RS07760

3. porphobilinogen:(4-[2-carboxyethyl]-3-[carboxymethyl]pyrrol-2-yl)methyltransferase (hydrolysing) (rxn00060_c0), EC 2.5.1.61, 4.3.1.8
   H2O + 4 Porphobilinogen -> 4 NH3 + Hydroxymethylbilane  (cytosol)
   Genes: FLEXSI_RS07750

4. Hydroxymethylbilane hydro-lyase(cyclizing) (rxn02264_c0), EC 4.2.1.75
   Hydroxymethylbilane -> H2O + UroporphyrinogenIII  (cytosol)

5. Uroporphyrinogen-III carboxy-lyase (rxn02288_c0), EC 4.1.1.37
   4 H+ + UroporphyrinogenIII <-> 4 CO2 + CoproporphyrinogenIII  (cytosol)
   Genes: FLEXSI_RS05865

6. Coproporphyrinogen:oxygen oxidoreductase(decarboxylating) (rxn02303_c0), EC 1.3.3.3
   O2 + 2 H+ + CoproporphyrinogenIII -> 2 H2O + 2 CO2 + ProtoporphyrinogenIX  (cytosol)

7. Protoporphyrinogen-IX:oxygen oxidoreductase (rxn02304_c0), EC 1.3.3.4
   3 O2 + 2 ProtoporphyrinogenIX <-> 6 H2O + 2 Protoporphyrin  (cytosol)
   Genes: FLEXSI_RS06750

8. protoheme ferro-lyase (protoporphyrin-forming) (rxn00224_c0), EC 4.99.1.1
   Protoporphyrin + Fe2+ <-> Heme + 2 H+  (cytosol)
   Genes: FLEXSI_RS05870

9. S-Adenosyl-L-methionine:uroporphyrin-III C-methyltransferase (rxn02287_c0), EC 2.1.1.107
   2 S-Adenosyl-L-methionine + UroporphyrinogenIII -> 2 S-Adenosyl-homocysteine + H+ + Precorrin 2  (cytosol)

10. S-Adenosyl-L-methionine:uroporphyrin-III C-methyltransferase (rxn02774_c0), EC 1.3.1.76
   NAD + Precorrin 2 -> NADH + 2 H+ + Sirohydrochlorin  (cytosol)

11. S-Adenosyl-L-methionine:uroporphyrin-III C-methyltransferase (rxn02056_c0), EC 4.99.1.4
   Sirohydrochlorin + Fe2+ -> 2 H+ + Siroheme  (cytosol)

12. (S)-4-Amino-5-oxopentanoate 4,5-aminomutase (rxn01629_c0), EC 5.4.3.8
   5-Aminolevulinate <-> L-Glutamate1-semialdehyde  (cytosol)
   Genes: FLEXSI_RS02475

13. L-glutamate-semialdehyde: NADP+ oxidoreductase(L-glutamyl-tRNA(Glu)-forming) (rxn06591_c0), EC 1.2.1.70
   NADPH + H+ + L-Glutamyl-tRNA-Glu <-> NADP + L-Glutamate1-semialdehyde + tRNA-Glu  (cytosol)
   Genes: FLEXSI_RS07745

14. L-Glutamate:tRNA(Glu) ligase (AMP-forming) (rxn06937_c0), EC 6.1.1.17, 6.1.1.24
   ATP + L-Glutamate + tRNA-Glu -> PPi + AMP + H+ + L-Glutamyl-tRNA-Glu  (cytosol)
   Genes: FLEXSI_RS10245

15. ATP:cobinamide Cobeta-adenosyltransferase (rxn05029_c0), EC 2.5.1.17
   ATP + H+ + Cobinamide -> Triphosphate + Adenosyl cobinamide  (cytosol)

16. Adenosyl cobinamide kinase (rxn03536_c0), EC 2.7.1.156
   ATP + Adenosyl cobinamide -> ADP + H+ + Adenosyl cobinamide phosphate  (cytosol)

17. Adenosyl cobinamide phosphate guanyltransferase (rxn03537_c0), EC 2.7.7.62
   GTP + Adenosyl cobinamide phosphate -> PPi + H+ + Adenosylcobinamide-GDP  (cytosol)

18. Adenosylcobalamin 5'-phosphate synthase (rxn03538_c0), EC 2.7.8.26
   alpha-Ribazole + Adenosylcobinamide-GDP -> H+ + GMP + Calomide  (cytosol)

19. Nicotinate-nucleotide:dimethylbenzimidazole phospho-D-ribosyltransferase (rxn02897_c0), EC 2.4.2.21
   Nicotinate ribonucleotide + Dimethylbenzimidazole -> H+ + Niacin + alpha-Ribazole 5'-phosphate  (cytosol)

20. alpha-ribazole 5-phosphate phosphatase (rxn03150_c0), EC 3.1.3.73
   H2O + alpha-Ribazole 5'-phosphate -> Phosphate + alpha-Ribazole  (cytosol)

Genes: FLEXSI_RS05865, FLEXSI_RS07750, FLEXSI_RS10245, FLEXSI_RS07760, FLEXSI_RS02475, FLEXSI_RS06750, FLEXSI_RS07745, FLEXSI_RS05870